Propanoate metabolism in Ligilactobacillus murinus
Subsystem of Lactobacillus murinus strain UBA3408 (Tjmoutinho/Lactobacillus), a genome-scale metabolic model of Ligilactobacillus murinus. It holds 4 reactions and 6 genes.
The model file names no subsystems; reactions are grouped by the subsystem or pathway that their identifiers have in BiGG, VMH, KEGG or MetaCyc, so a group may be only a fragment of its pathway.

1. 3-oxopropanoate:NADP+ oxidoreductase (CoA-malonylating) (rxn00532_c), EC 1.2.1.-, 1.2.1.18, 1.2.1.75
   NADP + CoA + 3-Oxopropanoate <=> NADPH + H+ + Malonyl-CoA  (cytosol)
   Genes: 1622_._18_._peg_._425

2. propanoyl-CoA:phosphate propanoyltransferase (rxn00670_c), EC 2.3.1.-, 2.3.1.222, 2.3.1.8
   Phosphate + Propionyl-CoA <=> CoA + Propionyl phosphate  (cytosol)
   Genes: 1622_._18_._peg_._322

3. ATP:propanoate phosphotransferase (rxn00985_c), EC 2.7.2.1, 2.7.2.15
   ATP + Propionate <=> ADP + Propionyl phosphate  (cytosol)
   Genes: 1622_._18_._peg_._377 or 1622_._18_._peg_._620

4. 2-Hydroxybutyrate:NAD+ oxidoreductase (rxn00741_c), EC 1.1.1.27
   NAD + 2-Hydroxybutyrate <=> NADH + H+ + 2-Oxobutyrate  (cytosol)
   Genes: 1622_._18_._peg_._1486 or 1622_._18_._peg_._1500

Genes: 1622_._18_._peg_._425, 1622_._18_._peg_._322, 1622_._18_._peg_._377, 1622_._18_._peg_._620, 1622_._18_._peg_._1486, 1622_._18_._peg_._1500